De Novo Triacylglycerol Biosynthesis TG(8:0/i-15:0/a-21:0) (SMP0037619, PW038522)

Organism: Homo sapiens
Category: Metabolite Pathway / Metabolic

Reactions
1. NADH + Dihydroxyacetone phosphate + Hydrogen Ion => NAD + Glycerol 3-phosphate; catalyst: Glycerol-3-phosphate dehydrogenase [NAD(+)], cytoplasmic (GPD1)
2. Octanoyl-CoA + Glycerol 3-phosphate => Coenzyme A + LPA(8:0/0:0); catalyst: Glycerol-3-phosphate acyltransferase 1, mitochondrial (GPAM)
3. LPA(8:0/0:0) + Isopentadecanoyl-CoA => Coenzyme A + PA(8:0/i-15:0); catalyst: 1-acyl-sn-glycerol-3-phosphate acyltransferase alpha (AGPAT1)
4. Water + PA(8:0/i-15:0) => DG(8:0/i-15:0/0:0) + Phosphate; catalyst: Phosphatidate phosphatase LPIN1 (LPIN1)
5. DG(8:0/i-15:0/0:0) + Anteisoheneicosanoyl-CoA => Coenzyme A + TG(8:0/i-15:0/a-21:0); catalyst: Diacylglycerol O-acyltransferase 1 (DGAT1)

Linked pathways
Glycolysis via Dihydroxyacetone phosphate

Proteins
Glycerol-3-phosphate acyltransferase 1, mitochondrial (GPAM, Q9HCL2); Glycerol-3-phosphate dehydrogenase [NAD(+)], cytoplasmic (GPD1, P21695); 1-acyl-sn-glycerol-3-phosphate acyltransferase alpha (AGPAT1, Q99943); Diacylglycerol O-acyltransferase 1 (DGAT1, O75907); Phosphatidate phosphatase LPIN1 (LPIN1, Q14693)

Metabolites
Anteisoheneicosanoyl-CoA; Coenzyme A; DG(8:0/i-15:0/0:0); Dihydroxyacetone phosphate; Glycerol 3-phosphate; Hydrogen Ion; Isopentadecanoyl-CoA; LPA(8:0/0:0); NAD; NADH; Octanoyl-CoA; PA(8:0/i-15:0); Phosphate; TG(8:0/i-15:0/a-21:0); Water

Description
A triglyceride (TG, triacylglycerol, TAG, or triacylglyceride) is an ester derived from glycerol and three fatty acids. Triglycerides are the main constituents of body fat in humans and other animals, as well as vegetable fat. They are also present in the blood to enable the bidirectional transference of adipose fat and blood glucose from the liver, and are a major component of human skin oils. (Wikipedia) De novo biosynthesis of triglycerides is also known as the phosphatidic acid pathway, and it is mainly associated with the liver and adipose tissue. All membrane-localized enzymes are coloured dark green in the image. First, dihydroxyacetone phosphate (or glycerone phosphate) from glycolysis is used by the cytosolic enzyme glycerol-3-phosphate dehydrogenase [NAD(+)] to synthesize sn-glycerol 3-phosphate. Second, the mitochondrial outer membrane enzyme glycerol-3-phosphate acyltransferase esterifies an acyl-group to the sn-1 position of sn-glycerol 3-phosphate to form 1-acyl-sn-glycerol 3-phosphate (lysophosphatidic acid or LPA). The next three steps are localized to the endoplasmic reticulum membrane. The enzyme 1-acyl-sn-glycerol-3-phosphate acyltransferase converts LPA into phosphatidic acid (1,2-diacyl-sn-glycerol 3-phosphate) by esterifying an acyl-group to the sn-2 position of the glycerol backbone. Next, magnesium-dependent phosphatidate phosphatase catalyzes the conversion of phosphatidic acid into diacylglycerol. Last, the enzyme diacylglycerol O-acyltransferase synthesizes triacylglycerol from diacylglycerol and a fatty acyl-CoA.

References
PMID 18238778, PMID 21873652, PMID 16214399, PMID 8944226, PMID 24549054, PMID 7772607, PMID 14702039, PMID 17974005